Vibrio-natriegens-CCUG16371-LB (27410/27410-2020-group-project-group-7_vibrio-natriegens): Histidine metabolism
Organism: Vibrio natriegens
14 reactions and 13 genes.
The model file names no subsystems; reactions are grouped by the subsystem or pathway that their identifiers have in BiGG, VMH, KEGG or MetaCyc, so a group may be only a fragment of its pathway.

- ATP + Alpha-D-Ribose 5-phosphate <-> AMP + H+ + 5-Phospho-alpha-D-ribose 1-diphosphate in the cytosol. Phosphoribosylpyrophosphate synthetase (EC 2.7.6.1), encoded by WP_014231062.1.
- ATP + 5-Phospho-alpha-D-ribose 1-diphosphate -> Diphosphate + 1-(5-Phosphoribosyl)-ATP in the cytosol. ATP phosphoribosyltransferase (EC 2.4.2.17), encoded by WP_014231486.1.
- H2O + 1-(5-Phosphoribosyl)-ATP -> H+ + Diphosphate + 1-(5-Phosphoribosyl)-AMP in the cytosol. Phosphoribosyl-ATP pyrophosphatase (EC 3.6.1.31), encoded by WP_014231493.1.
- H2O + 1-(5-Phosphoribosyl)-AMP -> 1-(5-Phosphoribosyl)-5-[(5-phosphoribosylamino)methylideneamino]imidazole-4-carboxamide in the cytosol. Phosphoribosyl-AMP cyclohydrolase (EC 3.5.4.19), encoded by WP_014231493.1.
- 1-(5-Phosphoribosyl)-5-[(5-phosphoribosylamino)methylideneamino]imidazole-4-carboxamide <-> 5-[(5-phospho-1-deoxyribulos-1-ylamino)methylideneamino]-1-(5-phosphoribosyl)imidazole-4-carboxamide in the cytosol. 1-(5-phosphoribosyl)-5-[(5-phosphoribosylamino)methylideneamino)imidazole-4-carboxamide isomerase (EC 5.3.1.16), encoded by WP_065302195.1.
- L-Glutamine + 5-[(5-phospho-1-deoxyribulos-1-ylamino)methylideneamino]-1-(5-phosphoribosyl)imidazole-4-carboxamide -> 5-Amino-1-(5-Phospho-D-ribosyl)imidazole-4-carboxamide + D-erythro-1-(Imidazol-4-yl)glycerol 3-phosphate + L-Glutamate + H+ in the cytosol. Imidazole-glycerol-3-phosphate synthase (EC 4.1.3.-), encoded by WP_014231492.1 and WP_020332950.1.
- D-erythro-1-(Imidazol-4-yl)glycerol 3-phosphate -> H2O + 3-(Imidazol-4-yl)-2-oxopropyl phosphate in the cytosol. Imidazoleglycerol-phosphate dehydratase (EC 4.2.1.19), encoded by WP_014231489.1.
- L-Glutamate + 3-(Imidazol-4-yl)-2-oxopropyl phosphate -> 2-Oxoglutarate + L-Histidinol phosphate in the cytosol. Histidinol-phosphate transaminase (EC 2.6.1.9), encoded by WP_065302194.1.
- H2O + L-Histidinol phosphate -> L-Histidinol + Phosphate in the cytosol. Histidinol-phosphatase (EC 3.1.3.15), encoded by WP_014231489.1.
- H2O + L-Histidinol + 2 Nicotinamide adenine dinucleotide -> 3 H+ + L-Histidine + 2 Nicotinamide adenine dinucleotide - reduced in the cytosol. Histidinol dehydrogenase (EC 1.1.1.23), encoded by WP_014231487.1.
- L-Histidine -> Ammonium + Urocanate in the cytosol. Histidase r (EC 4.3.1.3), encoded by WP_020334089.1.
- H2O + Urocanate -> 4-Imidazolone-5-propanoate in the cytosol. Urocanase (EC 4.2.1.49), encoded by WP_065303309.1.
- H2O + 4-Imidazolone-5-propanoate -> H+ + N-Formimidoyl-L-glutamate in the cytosol. Imidazolonepropionase (EC 3.5.2.7), encoded by WP_065302244.1.
- H+ + H2O + N-Formimidoyl-L-glutamate -> L-Glutamate + Formamide in the cytosol. Formimidoylglutamase (EC 3.5.3.8), encoded by WP_065302243.1.

Genes: WP_014231486.1, WP_065302243.1, WP_020334089.1, WP_014231487.1, WP_014231489.1, WP_065302194.1, WP_014231492.1, WP_020332950.1, WP_065302244.1, WP_014231493.1, WP_065302195.1, WP_014231062.1, WP_065303309.1